AGORA2 Sarcina nov ERR1203929: Arginine and proline metabolism
Organism: Sarcina nov ERR1203929
13 reactions and 14 genes.

1. 5-deoxyadenosine nuclosidase (5DOAN)
   5-Deoxyadenosine + Water → 5-deoxyribose + Adenine  (cytosol)

2. Adenosylmethionine Decarboxylase (ADMDC), EC 4.1.1.50
   S-Adenosyl-L-methionine + proton → S-Adenosylmethioninamine + Carbon dioxide  (cytosol)
   Genes: ERR1203929.contigs.RAST.CDS.1904
   Rhea 15984; KEGG R00178; MetaNetX MNXR95455

3. Arginine deiminase (ARGDA), EC 3.5.3.6
   L-arginine + Water → L-citrulline + Ammonium  (cytosol)
   Genes: ERR1203929.contigs.RAST.CDS.1692
   MetaNetX MNXR81722

4. arginine decarboxylase (ARGDC), EC 4.1.1.19
   L-arginine + proton → agmatinium(2+) + Carbon dioxide  (cytosol)
   Genes: ERR1203929.contigs.RAST.CDS.1903
   MetaNetX MNXR778

5. agmatinase (AGMT), EC 3.5.3.11
   agmatinium(2+) + Water → Putrescine + Urea  (cytosol)
   Genes: ERR1203929.contigs.RAST.CDS.1901
   MetaNetX MNXR558

6. Carbamate kinase (CBMKr), EC 2.7.2.2
   ATP + Carbon dioxide + Ammonium ⇌ ADP + Carbamoyl phosphate + 2 proton  (cytosol)
   Genes: ERR1203929.contigs.RAST.CDS.1695
   MetaNetX MNXR81878

7. L-Erythro-4-Hydroxyglutamate:2-Oxoglutarate Aminotransferase (EHGLAT), EC 2.6.1.1
   2-Oxoglutarate + erythro-4-hydroxy-L-glutamate(1-) → 4-hydroxy-2-oxoglutarate(2-) + L-glutamate  (cytosol)
   Genes: ERR1203929.contigs.RAST.CDS.2191 or ERR1203929.contigs.RAST.CDS.693 or ERR1203929.contigs.RAST.CDS.2717
   MetaNetX MNXR33771

8. 2-dehydro-3-deoxy-phosphogluconate aldolase (DDPGA), EC 4.1.2.14
   4-hydroxy-2-oxoglutarate(2-) ⇌ glyoxylate + Pyruvate  (cytosol)
   Genes: ERR1203929.contigs.RAST.CDS.1675 and ERR1203929.contigs.RAST.CDS.1675
   MetaNetX MNXR1487

9. glutamate 5-kinase (GLU5K), EC 2.7.2.11
   ATP + L-glutamate → ADP + L-Glutamate 5-phosphate  (cytosol)
   Genes: ERR1203929.contigs.RAST.CDS.1073
   MetaNetX MNXR32778

10. Glutamate-5-semialdehyde dehydrogenase, reversible (G5SDr), EC 1.2.1.41
   L-Glutamate 5-phosphate + proton + Nicotinamide adenine dinucleotide phosphate - reduced ⇌ L-Glutamate 5-semialdehyde + Nicotinamide adenine dinucleotide phosphate + hydrogenphosphate  (cytosol)
   Genes: ERR1203929.contigs.RAST.CDS.1072
   MetaNetX MNXR2454

11. methylthioadenosine nucleosidase (MTAN), EC 3.2.2.16
   5-Methylthioadenosine + Water → 5-Methylthio-D-ribose + Adenine  (cytosol)
   Genes: (ERR1203929.contigs.RAST.CDS.306 or ERR1203929.contigs.RAST.CDS.1471) and (ERR1203929.contigs.RAST.CDS.306 or ERR1203929.contigs.RAST.CDS.1471)
   MetaNetX MNXR3638

12. L-ProlineNADP+ 5-oxidoreductase (P5CRyr), EC 1.5.1.2
   Nicotinamide adenine dinucleotide phosphate + L-proline ⇌ 1-Pyrroline-5-carboxylate + 2 proton + Nicotinamide adenine dinucleotide phosphate - reduced  (cytosol)
   Genes: ERR1203929.contigs.RAST.CDS.2666
   MetaNetX MNXR7299

13. L-ProlineNAD+ 5-Oxidoreductase (PRO1x), EC 1.5.1.2, 1.5.99.8
   Nicotinamide adenine dinucleotide + L-proline → 1-Pyrroline-5-carboxylate + 2 proton + Nicotinamide adenine dinucleotide - reduced  (cytosol)
   Genes: ERR1203929.contigs.RAST.CDS.2666
   Rhea 14108; KEGG R01248; MetaNetX MNXR102303